Biosynthesis of nucleotide sugars - Thermodesulfobacterium geofontis
KEGG pathway top01250
Organism: Thermodesulfobacterium geofontis (Prokaryotes > Bacteria > Thermodesulfobacteriota > Thermodesulfobacterium)
The steps and any description are KEGG's general ones. This genome's genes are matched to them by orthology.
Class: Pathway map

[UDP-MurNAc biosynthesis, Fru-6P => UDP-MurNAc (module M00995, complete in this genome)]
1) D-Fructose 6-phosphate => D-Glucosamine 6-phosphate. L-Glutamine + D-Fructose 6-phosphate <=> L-Glutamate + D-Glucosamine 6-phosphate (R00768, EC 2.6.1.16). Catalysed by glutamine---fructose-6-phosphate transaminase (isomerizing): TOPB45_1380.
2) D-Glucosamine 6-phosphate => alpha-D-Glucosamine 1-phosphate. alpha-D-Glucosamine 1-phosphate <=> D-Glucosamine 6-phosphate (R02060, EC 5.4.2.10). Catalysed by phosphoglucosamine mutase: TOPB45_1368.
3) alpha-D-Glucosamine 1-phosphate => N-Acetyl-alpha-D-glucosamine 1-phosphate. Acetyl-CoA + alpha-D-Glucosamine 1-phosphate <=> CoA + N-Acetyl-alpha-D-glucosamine 1-phosphate (R05332, EC 2.3.1.157). Catalysed by bifunctional UDP-N-acetylglucosamine pyrophosphorylase / glucosamine-1-phosphate N-acetyltransferase: TOPB45_0254.
4) N-Acetyl-alpha-D-glucosamine 1-phosphate => UDP-N-acetyl-alpha-D-glucosamine. UTP + N-Acetyl-alpha-D-glucosamine 1-phosphate <=> Diphosphate + UDP-N-acetyl-alpha-D-glucosamine (R00416, EC 2.7.7.23). Catalysed by bifunctional UDP-N-acetylglucosamine pyrophosphorylase / glucosamine-1-phosphate N-acetyltransferase: TOPB45_0254.
5) UDP-N-acetyl-alpha-D-glucosamine => UDP-N-acetyl-3-(1-carboxyvinyl)-D-glucosamine. Phosphoenolpyruvate + UDP-N-acetyl-alpha-D-glucosamine <=> UDP-N-acetyl-3-(1-carboxyvinyl)-D-glucosamine + Orthophosphate (R00660, EC 2.5.1.7). Catalysed by UDP-N-acetylglucosamine 1-carboxyvinyltransferase: TOPB45_0844.
6) UDP-N-acetyl-3-(1-carboxyvinyl)-D-glucosamine => UDP-N-acetylmuramate. UDP-N-acetylmuramate + NAD+ <=> UDP-N-acetyl-3-(1-carboxyvinyl)-D-glucosamine + NADH + H+ (R03191, EC 1.3.1.98). Catalysed by UDP-N-acetylmuramate dehydrogenase: TOPB45_0945. Alternatively: UDP-N-acetylmuramate + NADP+ <=> UDP-N-acetyl-3-(1-carboxyvinyl)-D-glucosamine + NADPH + H+ (R03192, EC 1.3.1.98). Catalysed by UDP-N-acetylmuramate dehydrogenase: TOPB45_0945.

[CMP-KDO biosynthesis, ribulose-5P => CMP-KDO (module M00063, complete in this genome)]
1) D-Ribulose 5-phosphate => D-Arabinose 5-phosphate. D-Arabinose 5-phosphate <=> D-Ribulose 5-phosphate (R01530, EC 5.3.1.13). Catalysed by arabinose-5-phosphate isomerase: TOPB45_0196.
2) D-Arabinose 5-phosphate => 3-Deoxy-D-manno-octulosonate 8-phosphate. 3-Deoxy-D-manno-octulosonate 8-phosphate + Orthophosphate <=> Phosphoenolpyruvate + D-Arabinose 5-phosphate + H2O (R03254, EC 2.5.1.55). Catalysed by 2-dehydro-3-deoxyphosphooctonate aldolase (KDO 8-P synthase): TOPB45_0477.
3) 3-Deoxy-D-manno-octulosonate 8-phosphate => 3-Deoxy-D-manno-octulosonate. 3-Deoxy-D-manno-octulosonate 8-phosphate + H2O <=> 3-Deoxy-D-manno-octulosonate + Orthophosphate (R03350, EC 3.1.3.45). Catalysed by 3-deoxy-D-manno-octulosonate 8-phosphate phosphatase (KDO 8-P phosphatase): TOPB45_0476.
4) 3-Deoxy-D-manno-octulosonate => CMP-3-deoxy-D-manno-octulosonate. CTP + 3-Deoxy-D-manno-octulosonate <=> Diphosphate + CMP-3-deoxy-D-manno-octulosonate (R03351, EC 2.7.7.38). Catalysed by 3-deoxy-manno-octulosonate cytidylyltransferase (CMP-KDO synthetase): TOPB45_1080.

[dTDP-L-Rha biosynthesis, Glc-1P => dTDP-L-Rha (module M00793, complete in this genome)]
1) D-Glucose 1-phosphate => dTDP-glucose. dTTP + D-Glucose 1-phosphate <=> Diphosphate + dTDP-glucose (R02328, EC 2.7.7.24). Catalysed by glucose-1-phosphate thymidylyltransferase: TOPB45_0351.
2) dTDP-glucose => dTDP-4-oxo-6-deoxy-D-glucose. dTDP-glucose <=> dTDP-4-oxo-6-deoxy-D-glucose + H2O (R06513, EC 4.2.1.46). Catalysed by dTDP-glucose 4,6-dehydratase: TOPB45_0355.
3) dTDP-4-oxo-6-deoxy-D-glucose <=> dTDP-4-dehydro-beta-L-rhamnose (R06514, EC 5.1.3.13). Catalysed by dTDP-4-dehydrorhamnose 3,5-epimerase: TOPB45_0354.
4) dTDP-4-dehydro-beta-L-rhamnose => dTDP-L-rhamnose. dTDP-L-rhamnose + NADP+ <=> dTDP-4-dehydro-beta-L-rhamnose + NADPH + H+ (R02777, EC 1.1.1.133). Catalysed by dTDP-4-dehydrorhamnose reductase: TOPB45_0356.

[UDP-Glc biosynthesis, Glc => UDP-Glc (module M00549, complete in this genome)]
1) alpha-D-Glucose => alpha-D-Glucose 6-phosphate. ATP + alpha-D-Glucose <=> ADP + alpha-D-Glucose 6-phosphate (R01786, EC 2.7.1.2). Catalysed by glucokinase: TOPB45_0411.
2) alpha-D-Glucose 6-phosphate => D-Glucose 1-phosphate. D-Glucose 1-phosphate <=> alpha-D-Glucose 6-phosphate (R00959, EC 5.4.2.2). Catalysed by phosphomannomutase / phosphoglucomutase: TOPB45_0214.
3) D-Glucose 1-phosphate => UDP-glucose. UTP + D-Glucose 1-phosphate <=> Diphosphate + UDP-glucose (R00289, EC 2.7.7.9). Catalysed by UTP--glucose-1-phosphate uridylyltransferase: TOPB45_1510.

[GDP-Man biosynthesis, Fru-6P => GDP-Man (module M01000, complete in this genome)]
1) D-Fructose 6-phosphate <=> D-Mannose 6-phosphate. D-Mannose 6-phosphate <=> D-Fructose 6-phosphate (R00772, EC 5.3.1.8). Catalysed by mannose-1-phosphate guanylyltransferase / mannose-6-phosphate isomerase: TOPB45_0321.
2) D-Mannose 6-phosphate <=> D-Mannose 1-phosphate (R01818, EC 5.4.2.8). Catalysed by phosphomannomutase / phosphoglucomutase: TOPB45_0214.
3) D-Mannose 1-phosphate => GDP-mannose. GTP + D-Mannose 1-phosphate <=> Diphosphate + GDP-mannose (R00885, EC 2.7.7.13). Catalysed by mannose-1-phosphate guanylyltransferase: TOPB45_1403; mannose-1-phosphate guanylyltransferase / mannose-6-phosphate isomerase: TOPB45_0321.

[UDP-GlcA/GalA biosynthesis, UDP-Glc => UDP-GlcA => UDP-GalA (module M00999, complete in this genome)]
1) UDP-glucose => UDP-glucuronate. UDP-glucose + H2O + 2 NAD+ <=> UDP-glucuronate + 2 NADH + 2 H+ (R00286, EC 1.1.1.22). Catalysed by UDPglucose 6-dehydrogenase: TOPB45_1499.
2) UDP-glucuronate <=> UDP-D-galacturonate (R01385, EC 5.1.3.6). Catalysed by UDP-glucuronate 4-epimerase: TOPB45_0660.

[UDP-Galf biosynthesis, UDP-Glc => UDP-Galf (module M01004, complete in this genome)]
1) UDP-glucose <=> UDP-alpha-D-galactose (R00291, EC 5.1.3.2). Catalysed by UDP-glucose 4-epimerase: TOPB45_0401.
2) UDP-alpha-D-galactose <=> UDP-alpha-D-galactofuranose (R00505, EC 5.4.99.9). Catalysed by UDP-galactopyranose mutase: TOPB45_0338.

[ADP-LDmanHep biosynthesis, sedoheptulose-7P => ADP-LDmanHep (module M00064, partly present)]
1) Sedoheptulose 7-phosphate <=> D-glycero-beta-D-manno-Heptose 7-phosphate (R05645, EC 5.3.1.28). Catalysed by D-sedoheptulose 7-phosphate isomerase: TOPB45_0822.
2) D-glycero-beta-D-manno-Heptose 7-phosphate => D-glycero-beta-D-manno-Heptose 1,7-bisphosphate. ATP + D-glycero-beta-D-manno-Heptose 7-phosphate <=> ADP + D-glycero-beta-D-manno-Heptose 1,7-bisphosphate (R05646, EC 2.7.1.167). Catalysed by D-glycero-beta-D-manno-heptose-7-phosphate kinase: TOPB45_0129.
3) D-glycero-beta-D-manno-Heptose 1,7-bisphosphate => D-glycero-beta-D-manno-Heptose 1-phosphate. D-glycero-beta-D-manno-Heptose 1,7-bisphosphate + H2O <=> D-glycero-beta-D-manno-Heptose 1-phosphate + Orthophosphate (R05647, EC 3.1.3.82). Catalysed by D-glycero-D-manno-heptose 1,7-bisphosphate phosphatase: TOPB45_1164.
4) D-glycero-beta-D-manno-Heptose 1-phosphate => ADP-D-glycero-beta-D-manno-heptose. Reaction R05644. No gene is listed for this step.
5) ADP-D-glycero-beta-D-manno-heptose <=> ADP-L-glycero-beta-D-manno-heptose (R05176, EC 5.1.3.20). Catalysed by ADP-L-glycero-D-manno-heptose 6-epimerase: TOPB45_1460.

[GDP-DDmanHep biosynthesis, sedoheptulose-7P => GDP-DDmanHep (module M01028, partly present)]
1) Sedoheptulose 7-phosphate <=> D-glycero-alpha-D-manno-Heptose 7-phosphate (R09769, EC 5.3.1.28). Catalysed by D-sedoheptulose 7-phosphate isomerase: TOPB45_0822.
2) D-glycero-alpha-D-manno-Heptose 7-phosphate => D-glycero-alpha-D-manno-Heptose 1,7-bisphosphate. Reaction R09770. No gene is listed for this step.
3) D-glycero-alpha-D-manno-Heptose 1,7-bisphosphate => D-glycero-alpha-D-manno-Heptose 1-phosphate. D-glycero-alpha-D-manno-Heptose 1,7-bisphosphate + H2O <=> D-glycero-alpha-D-manno-Heptose 1-phosphate + Orthophosphate (R09771, EC 3.1.3.83). Catalysed by D-glycero-D-manno-heptose 1,7-bisphosphate phosphatase: TOPB45_1164.
4) D-glycero-alpha-D-manno-Heptose 1-phosphate => GDP-D-glycero-alpha-D-manno-heptose. Reaction R09772. No gene is listed for this step.

[Further reactions]
UDP-N-acetyl-2-amino-2-deoxy-D-glucuronate => UDP-2-acetamido-2-deoxy-alpha-D-ribo-hex-3-uluronate. UDP-N-acetyl-2-amino-2-deoxy-D-glucuronate + NAD+ <=> UDP-2-acetamido-2-deoxy-alpha-D-ribo-hex-3-uluronate + NADH + H+ (R10140, EC 1.1.1.335). Catalysed by UDP-N-acetyl-2-amino-2-deoxyglucuronate dehydrogenase: TOPB45_1236.
UDP-2-acetamido-2-deoxy-alpha-D-ribo-hex-3-uluronate => UDP-2-acetamido-3-amino-2,3-dideoxy-alpha-D-glucuronate. UDP-2-acetamido-2-deoxy-alpha-D-ribo-hex-3-uluronate + L-Glutamate <=> UDP-2-acetamido-3-amino-2,3-dideoxy-alpha-D-glucuronate + 2-Oxoglutarate (R10141, EC 2.6.1.98). Catalysed by UDP-2-acetamido-2-deoxy-ribo-hexuluronate aminotransferase: TOPB45_1002.
N-Acetylmuramate => N-Acetylmuramic acid alpha-1-phosphate. N-Acetylmuramate + ATP <=> N-Acetylmuramic acid alpha-1-phosphate + ADP (R11024, EC 2.7.1.221). Catalysed by N-acetylmuramate 1-kinase: TOPB45_1404.
alpha-D-Glucose 6-phosphate <=> D-Fructose 6-phosphate (R13199, EC 5.3.1.9). Catalysed by glucose-6-phosphate isomerase: TOPB45_0294.
UDP-L-arabinose <=> UDP-L-arabinofuranose (R09009, EC 5.4.99.9). Catalysed by UDP-galactopyranose mutase: TOPB45_0338.
N-Acetyl-D-glucosamine => N-Acetyl-alpha-D-glucosamine 1-phosphate. N-Acetyl-D-glucosamine + ATP <=> N-Acetyl-alpha-D-glucosamine 1-phosphate + ADP (R08968, EC 2.7.1.162, 2.7.1.-). Catalysed by N-acetylmuramate 1-kinase: TOPB45_1404.

[Modules complete in this genome]
CMP-KDO biosynthesis, ribulose-5P => CMP-KDO (M00063)
UDP-Glc biosynthesis, Glc => UDP-Glc (M00549)
dTDP-L-Rha biosynthesis, Glc-1P => dTDP-L-Rha (M00793)
UDP-GlcNAc biosynthesis, prokaryotes, Fru-6P => UDP-GlcNAc (M00909)
UDP-MurNAc biosynthesis, Fru-6P => UDP-MurNAc (M00995)
UDP-GlcA/GalA biosynthesis, UDP-Glc => UDP-GlcA => UDP-GalA (M00999)
UDP-Galf biosynthesis, UDP-Glc => UDP-Galf (M01004)
GDP-Man biosynthesis, Fru-6P => GDP-Man (M01000)
